Pathway: Biosynthesis of secondary metabolites - Ferruginibacter albus (part 2 of 2)
KEGG pathway fei01110
Organism: Ferruginibacter albus (Prokaryotes > Bacteria > Bacteroidota > Ferruginibacter)
Genes are placed on KEGG's reference pathway by orthology. The organism may not use every step.

## Further reactions
alpha-Carotene <=> Zeinoxanthin. alpha-Carotene + 2 Reduced ferredoxin + H+ + Oxygen <=> Zeinoxanthin + 2 Oxidized ferredoxin + H2O (R07530, EC 1.14.15.24). Catalysed by beta-carotene 3-hydroxylase: K9M53_11650.
Canthaxanthin <=> Phoenicoxanthin. Canthaxanthin + 2 Reduced ferredoxin + H+ + Oxygen <=> Phoenicoxanthin + 2 Oxidized ferredoxin + H2O (R07568, EC 1.14.15.24). Catalysed by beta-carotene 3-hydroxylase: K9M53_11650.
Phoenicoxanthin <=> Astaxanthin. Phoenicoxanthin + 2 Reduced ferredoxin + H+ + Oxygen <=> Astaxanthin + 2 Oxidized ferredoxin + H2O (R07572, EC 1.14.15.24). Catalysed by beta-carotene 3-hydroxylase: K9M53_11650.
L-Arogenate <=> L-Phenylalanine. L-Arogenate <=> L-Phenylalanine + H2O + CO2 (R00691, EC 4.2.1.51). Catalysed by prephenate dehydratase: K9M53_07480.
trans,trans-Farnesyl diphosphate <=> di-trans,poly-cis-Undecaprenyl diphosphate. trans,trans-Farnesyl diphosphate + 8 Isopentenyl diphosphate <=> di-trans,poly-cis-Undecaprenyl diphosphate + 8 Diphosphate (R06447, EC 2.5.1.31). Catalysed by undecaprenyl diphosphate synthase: K9M53_14740.
trans,trans-Farnesyl diphosphate <=> all-trans-Octaprenyl diphosphate. trans,trans-Farnesyl diphosphate + 5 Isopentenyl diphosphate <=> all-trans-Octaprenyl diphosphate + 5 Diphosphate (R09248, EC 2.5.1.90). Catalysed by octaprenyl-diphosphate synthase: K9M53_02975.
Acyl-carrier protein + Malonyl-CoA <=> Malonyl-[acyl-carrier protein]. Malonyl-CoA + Acyl-carrier protein <=> CoA + Malonyl-[acyl-carrier protein] (R01626, EC 2.3.1.39). Catalysed by [acyl-carrier-protein] S-malonyltransferase: fabD (K9M53_09010).
Acetyl-CoA <=> Malonyl-CoA. ATP + Acetyl-CoA + HCO3- <=> ADP + Orthophosphate + Malonyl-CoA (R00742, EC 6.4.1.2). Catalysed by acetyl-CoA carboxylase, biotin carboxylase subunit: accC (K9M53_09805); acetyl-CoA carboxylase carboxyl transferase subunit alpha: K9M53_09505; acetyl-CoA carboxylase carboxyl transferase subunit beta: accD (K9M53_06725); acetyl-CoA carboxylase biotin carboxyl carrier protein: accB (K9M53_09810).
Acetate <=> Acetyl-CoA. ATP + Acetate + CoA <=> AMP + Diphosphate + Acetyl-CoA (R00235, EC 6.2.1.1). Catalysed by acetyl-CoA synthetase: acs (K9M53_15105).
Propanoyl-CoA + Acetyl-CoA <=> 2-Methylacetoacetyl-CoA. Propanoyl-CoA + Acetyl-CoA <=> CoA + 2-Methylacetoacetyl-CoA (R00927, EC 2.3.1.16). Catalysed by acetyl-CoA acyltransferase: K9M53_02230.
cis-beta-D-Glucosyl-2-hydroxycinnamate <=> cis-2-Hydroxycinnamate. cis-beta-D-Glucosyl-2-hydroxycinnamate + H2O <=> cis-2-Hydroxycinnamate + D-Glucose (R04998, EC 3.2.1.21). Catalysed by beta-glucosidase: K9M53_09635, K9M53_09640, bglX (K9M53_13305); beta-glucosidase: K9M53_04600.
Malonyl-CoA <=> Dodecanoyl-[acyl-carrier protein]. Malonyl-CoA + Acetyl-CoA <=> Dodecanoyl-[acyl-carrier protein] (R11671). Catalysed by 3-oxoacyl-[acyl-carrier protein] reductase: fabG (K9M53_15660); enoyl-[acyl-carrier protein] reductase I: K9M53_09100; [acyl-carrier-protein] S-malonyltransferase: fabD.
L-Aspartate <=> Oxaloacetate. L-Aspartate + 2-Oxoglutarate <=> Oxaloacetate + L-Glutamate (R00355, EC 2.6.1.1). Catalysed by aspartate aminotransferase: K9M53_03245, K9M53_07905.
Oxaloacetate <=> Phosphoenolpyruvate. ATP + Oxaloacetate <=> ADP + Phosphoenolpyruvate + CO2 (R00341, EC 4.1.1.49). Catalysed by phosphoenolpyruvate carboxykinase (ATP): pckA (K9M53_03775).
Pyruvate <=> Phosphoenolpyruvate. ATP + Pyruvate <=> ADP + Phosphoenolpyruvate (R00200, EC 2.7.1.40). Catalysed by pyruvate kinase: pyk (K9M53_05580).
Pyruvate <=> Acetyl-CoA. Pyruvate + CoA + NAD+ <=> Acetyl-CoA + CO2 + NADH + H+ (R00209, EC 1.2.1.104). Catalysed by pyruvate dehydrogenase E1 component subunit alpha: pdhA (K9M53_09935); pyruvate dehydrogenase E1 component subunit beta: K9M53_11365; dihydrolipoyl dehydrogenase: lpdA; pyruvate dehydrogenase E2 component (dihydrolipoyllysine-residue acetyltransferase): K9M53_02005.
Pyruvate <=> Acetyl-CoA. 2 Reduced ferredoxin + Acetyl-CoA + CO2 + 2 H+ <=> 2 Oxidized ferredoxin + Pyruvate + CoA (R01196, EC 1.2.7.11). Catalysed by 2-oxoglutarate/2-oxoacid ferredoxin oxidoreductase subunit alpha: K9M53_01165; 2-oxoglutarate/2-oxoacid ferredoxin oxidoreductase subunit beta: K9M53_14650.
4-Coumarate <=> 4-Hydroxystyrene. 4-Coumarate <=> 4-Hydroxystyrene + CO2 (R02952, EC 4.1.1.102). Catalysed by flavin prenyltransferase: K9M53_12900.
Sinapyl alcohol <=> Syringyl lignin (R03919, EC 1.11.1.21). Catalysed by catalase-peroxidase: katG (K9M53_10120).
L-Tyrosine <=> 3-(4-Hydroxyphenyl)pyruvate. L-Tyrosine + 2-Oxoglutarate <=> 3-(4-Hydroxyphenyl)pyruvate + L-Glutamate (R00734, EC 2.6.1.1, 2.6.1.9). Catalysed by aspartate aminotransferase: K9M53_03245, K9M53_07905; histidinol-phosphate aminotransferase: hisC.
Coniferyl alcohol <=> Guaiacyl lignin (R02596, EC 1.11.1.21). Catalysed by catalase-peroxidase: katG.
4-Coumaryl alcohol <=> p-Hydroxyphenyl lignin (R04007, EC 1.11.1.21). Catalysed by catalase-peroxidase: katG.
Dimethylallyl diphosphate <=> tRNA containing 6-isopentenyladenosine. Dimethylallyl diphosphate + tRNA adenine <=> Diphosphate + tRNA containing 6-isopentenyladenosine (R01122, EC 2.5.1.75). Catalysed by tRNA dimethylallyltransferase: miaA (K9M53_11090).
Dimethylallyl diphosphate <=> 1-Hydroxy-2-methyl-2-butenyl 4-diphosphate. Dimethylallyl diphosphate + 2 Oxidized ferredoxin + H2O <=> 1-Hydroxy-2-methyl-2-butenyl 4-diphosphate + 2 Reduced ferredoxin + 2 H+ (R08210, EC 1.17.7.4). Catalysed by 4-hydroxy-3-methylbut-2-en-1-yl diphosphate reductase: K9M53_10935.
Chorismate <=> 3-[(1-Carboxyvinyl)oxy]benzoate. Chorismate <=> 3-[(1-Carboxyvinyl)oxy]benzoate + H2O (R10666, EC 4.2.1.151). Catalysed by chorismate dehydratase: K9M53_05420.
3-[(1-Carboxyvinyl)oxy]benzoate <=> 6-Amino-6-deoxyfutalosine. S-Adenosyl-L-methionine + 3-[(1-Carboxyvinyl)oxy]benzoate + H2O <=> 6-Amino-6-deoxyfutalosine + L-Methionine + HCO3- (R10667, EC 2.5.1.120). Catalysed by aminodeoxyfutalosine synthase: mqnE (K9M53_07335).
Dehypoxanthine futalosine <=> Cyclic dehypoxanthine futalosine. Dehypoxanthine futalosine + S-Adenosyl-L-methionine <=> Cyclic dehypoxanthine futalosine + 5'-Deoxyadenosine + L-Methionine (R08588, EC 1.21.98.1). Catalysed by cyclic dehypoxanthinyl futalosine synthase: mqnC (K9M53_00310).
Cyclic dehypoxanthine futalosine <=> 1,4-Dihydroxy-6-naphthoate. Cyclic dehypoxanthine futalosine <=> 1,4-Dihydroxy-6-naphthoate + Glycerone (R08589, EC 4.1.99.29). Catalysed by 5,8-dihydroxy-2-naphthoate synthase: K9M53_09030.
Futalosine <=> Dehypoxanthine futalosine. Futalosine + H2O <=> Dehypoxanthine futalosine + Hypoxanthine (R08587, EC 3.2.2.26). Catalysed by futalosine hydrolase: mqnB (K9M53_09025).
2-Oxoglutarate <=> Succinyl-CoA. 2 Reduced ferredoxin + Succinyl-CoA + CO2 + 2 H+ <=> 2 Oxidized ferredoxin + 2-Oxoglutarate + CoA (R01197, EC 1.2.7.11, 1.2.7.3). Catalysed by 2-oxoglutarate/2-oxoacid ferredoxin oxidoreductase subunit alpha: K9M53_01165; 2-oxoglutarate/2-oxoacid ferredoxin oxidoreductase subunit beta: K9M53_14650.
2-Oxoglutarate <=> Succinyl-CoA. 2-Oxoglutarate + CoA + NAD+ <=> Succinyl-CoA + CO2 + NADH + H+ (R08549, EC 1.2.1.105). Catalysed by 2-oxoglutarate dehydrogenase E1 component: K9M53_14160; dihydrolipoyl dehydrogenase: lpdA; 2-oxoglutarate dehydrogenase E2 component (dihydrolipoamide succinyltransferase): K9M53_10505, odhB (K9M53_14145).
L-Glutamate <=> 2-Oxoglutarate. 2 L-Glutamate + NADP+ <=> L-Glutamine + 2-Oxoglutarate + NADPH + H+ (R00114, EC 1.4.1.13). Catalysed by glutamate synthase (NADPH) large chain: gltB (K9M53_04865); glutamate synthase (NADPH) small chain: K9M53_04870.
N-Acetyl-L-glutamate <=> N-Acetyl-L-glutamate 5-phosphate. ATP + N-Acetyl-L-glutamate <=> ADP + N-Acetyl-L-glutamate 5-phosphate (R02649, EC 2.7.2.8). Catalysed by acetylglutamate kinase: argB (K9M53_11760).
Uroporphyrinogen I <=> Coproporphyrinogen I. Uroporphyrinogen I <=> Coproporphyrinogen I + 4 CO2 (R04972, EC 4.1.1.37). Catalysed by uroporphyrinogen decarboxylase: hemE.
Protoporphyrin <=> Magnesium protoporphyrin. ATP + Protoporphyrin + Magnesium cation + H2O <=> ADP + Orthophosphate + Magnesium protoporphyrin + 2 H+ (R03877, EC 6.6.1.1). Catalysed by magnesium chelatase subunit I: K9M53_04545.
Heme <=> Heme O. Heme + H2O + trans,trans-Farnesyl diphosphate <=> Heme O + Diphosphate (R07411, EC 2.5.1.141). Catalysed by heme o synthase: cyoE (K9M53_00430).
Heme O <=> Heme A. Heme O + H2O + 2 Acceptor <=> Heme A + 2 Reduced acceptor (R07412, EC 1.17.99.9). Catalysed by heme a synthase: K9M53_00945.
3-Phospho-D-glycerate <=> 3-Phospho-D-glyceroyl phosphate. ATP + 3-Phospho-D-glycerate <=> ADP + 3-Phospho-D-glyceroyl phosphate (R01512, EC 2.7.2.3). Catalysed by phosphoglycerate kinase: K9M53_03220.
3-Phospho-D-glycerate <=> 3-Phosphonooxypyruvate. 3-Phospho-D-glycerate + NAD+ <=> 3-Phosphonooxypyruvate + NADH + H+ (R01513, EC 1.1.1.95). Catalysed by D-3-phosphoglycerate dehydrogenase / 2-oxoglutarate reductase: serA (K9M53_08080), K9M53_14320.
L-Serine <=> Pyruvate. L-Serine <=> Pyruvate + Ammonia (R00220, EC 4.3.1.19). Catalysed by threonine dehydratase: ilvA (K9M53_04860).
O-Phospho-L-serine <=> 3-Phosphonooxypyruvate. O-Phospho-L-serine + 2-Oxoglutarate <=> 3-Phosphonooxypyruvate + L-Glutamate (R04173, EC 2.6.1.52). Catalysed by phosphoserine aminotransferase: serC (K9M53_00515).
L-Serine <=> L-Cysteine. L-Serine + Hydrogen sulfide <=> L-Cysteine + H2O (R00891, EC 4.2.1.22). Catalysed by cystathionine beta-synthase: K9M53_06735.
L-Serine <=> L-Cystathionine. L-Serine + L-Homocysteine <=> L-Cystathionine + H2O (R01290, EC 4.2.1.22). Catalysed by cystathionine beta-synthase: K9M53_06735.
L-Cystathionine <=> L-Homocysteine. L-Cystathionine + H2O <=> L-Homocysteine + Ammonia + Pyruvate (R01286, EC 4.4.1.13). Catalysed by cysteine-S-conjugate beta-lyase: K9M53_15885.
L-Homocysteine <=> L-Methionine. 5-Methyltetrahydrofolate + L-Homocysteine <=> Tetrahydrofolate + L-Methionine (R00946, EC 2.1.1.13). Catalysed by 5-methyltetrahydrofolate--homocysteine methyltransferase: metH (K9M53_00910), K9M53_00915.
2-(2'-Methylthio)ethylmalic acid <=> 3-(2'-Methylthio)ethylmalic acid (R08620, EC 4.2.1.170). Catalysed by 3-isopropylmalate/(R)-2-methylmalate dehydratase large subunit: leuC.
2-Oxo-5-methylthiopentanoic acid <=> Homomethionine. 2-Oxo-5-methylthiopentanoic acid + L-Amino acid <=> Homomethionine + 2-Oxo acid (R08622, EC 2.6.1.-). Catalysed by branched-chain amino acid aminotransferase: K9M53_02620, pabC.
L-Homocysteine <=> L-Methionine. 5-Methyltetrahydropteroyltri-L-glutamate + L-Homocysteine <=> Tetrahydropteroyltri-L-glutamate + L-Methionine (R04405, EC 2.1.1.14). Catalysed by 5-methyltetrahydropteroyltriglutamate--homocysteine methyltransferase: metE (K9M53_00375).
2-Phospho-D-glycerate <=> Phosphoenolpyruvate. 2-Phospho-D-glycerate <=> Phosphoenolpyruvate + H2O (R00658, EC 4.2.1.11). Catalysed by enolase 1/2/3: eno (K9M53_01495).
2-Phospho-D-glycerate <=> 3-Phospho-D-glycerate (R01518, EC 5.4.2.12). Catalysed by 2,3-bisphosphoglycerate-independent phosphoglycerate mutase: gpmI (K9M53_14015).
Ammonia <=> L-Glutamine. L-Glutamine + H2O <=> L-Glutamate + Ammonia (R00256, EC 3.5.1.2, 6.3.5.5). Catalysed by carbamoyl-phosphate synthase large subunit: carB; carbamoyl-phosphate synthase small subunit: carA; phosphoribosylformylglycinamidine synthase subunit PurQ / glutaminase: purQ (K9M53_01960).
L-Proline <=> (S)-1-Pyrroline-5-carboxylate. L-Proline + NAD+ <=> (S)-1-Pyrroline-5-carboxylate + NADH + H+ (R01248, EC 1.5.1.2). Catalysed by pyrroline-5-carboxylate reductase: proC (K9M53_12390).
L-Proline <=> (S)-1-Pyrroline-5-carboxylate. L-Proline + NADP+ <=> (S)-1-Pyrroline-5-carboxylate + NADPH + H+ (R01251, EC 1.5.1.2). Catalysed by pyrroline-5-carboxylate reductase: proC.
L-Proline <=> (S)-1-Pyrroline-5-carboxylate. L-Proline + Quinone <=> (S)-1-Pyrroline-5-carboxylate + Hydroquinone (R01253, EC 1.5.5.2). Catalysed by proline dehydrogenase: K9M53_02925.
Links 1-Acylglycerol and Glycerol. 1-Acylglycerol + H2O <=> Glycerol + Fatty acid (R01351, EC 3.1.1.23). Catalysed by acylglycerol lipase: K9M53_09825.
CDP-diacylglycerol <=> Phosphatidylserine. CDP-diacylglycerol + L-Serine <=> CMP + Phosphatidylserine (R01800, EC 2.7.8.8). Catalysed by CDP-diacylglycerol---serine O-phosphatidyltransferase: K9M53_12460.
Phosphatidylserine <=> Phosphatidylethanolamine. Phosphatidylserine <=> Phosphatidylethanolamine + CO2 (R02055, EC 4.1.1.65). Catalysed by phosphatidylserine decarboxylase: K9M53_15135.
Phosphatidate <=> CDP-diacylglycerol. CTP + Phosphatidate <=> Diphosphate + CDP-diacylglycerol (R01799, EC 2.7.7.41). Catalysed by phosphatidate cytidylyltransferase: K9M53_14800.
Phosphatidate <=> 1-Acyl-sn-glycerol 3-phosphate. Phosphatidate + CoA <=> 1-Acyl-sn-glycerol 3-phosphate + Acyl-CoA (R02241, EC 2.3.1.51). Catalysed by 1-acyl-sn-glycerol-3-phosphate acyltransferase: K9M53_04530, K9M53_10910, K9M53_13790.
1,2-Diacyl-sn-glycerol <=> Phosphatidate. ATP + 1,2-Diacyl-sn-glycerol <=> ADP + Phosphatidate (R02240, EC 2.7.1.107). Catalysed by diacylglycerol kinase (ATP): K9M53_13900.
ADP <=> ATP. ATP + NDP <=> ADP + Nucleoside triphosphate (R00331, EC 2.7.4.6). Catalysed by nucleoside-diphosphate kinase: K9M53_10000.
L-Ornithine <=> L-Glutamate 5-semialdehyde. L-Ornithine + 2-Oxoglutarate <=> L-Glutamate 5-semialdehyde + L-Glutamate (R00667, EC 2.6.1.13). Catalysed by ornithine--oxo-acid transaminase: rocD (K9M53_09365).
N-Acetyl-L-glutamate 5-semialdehyde <=> N-Acetyl-L-glutamate 5-phosphate. N-Acetyl-L-glutamate 5-semialdehyde + Orthophosphate + NADP+ <=> N-Acetyl-L-glutamate 5-phosphate + NADPH + H+ (R03443, EC 1.2.1.38). Catalysed by N-acetyl-gamma-glutamyl-phosphate reductase: argC (K9M53_11775).
sn-Glycerol 3-phosphate <=> Glycerone phosphate. sn-Glycerol 3-phosphate + NAD+ <=> Glycerone phosphate + NADH + H+ (R00842, EC 1.1.1.94). Catalysed by glycerol-3-phosphate dehydrogenase (NAD(P)+): K9M53_14085.
sn-Glycerol 3-phosphate <=> Glycerone phosphate. sn-Glycerol 3-phosphate + NADP+ <=> Glycerone phosphate + NADPH + H+ (R00844, EC 1.1.1.94). Catalysed by glycerol-3-phosphate dehydrogenase (NAD(P)+): K9M53_14085.
sn-Glycerol 3-phosphate <=> 1-Acyl-sn-glycerol 3-phosphate. Acyl phosphate + sn-Glycerol 3-phosphate <=> 1-Acyl-sn-glycerol 3-phosphate + Orthophosphate (R12241, EC 2.3.1.275). Catalysed by acyl phosphate:glycerol-3-phosphate acyltransferase: plsY (K9M53_06935).
D-Ribulose 5-phosphate <=> D-Xylulose 5-phosphate (R01529, EC 5.1.3.1). Catalysed by ribulose-phosphate 3-epimerase: rpe (K9M53_04310).
2-Polyprenyl-6-methoxy-1,4-benzoquinone <=> 2-Polyprenyl-3-methyl-6-methoxy-1,4-benzoquinone. 2-Polyprenyl-6-methoxy-1,4-benzoquinone + S-Adenosyl-L-methionine <=> 2-Polyprenyl-3-methyl-6-methoxy-1,4-benzoquinone + S-Adenosyl-L-homocysteine (R08774). Catalysed by demethylmenaquinone methyltransferase / 2-methoxy-6-polyprenyl-1,4-benzoquinol methylase: ubiE.
D-Fructose 6-phosphate <=> D-Fructose 1,6-bisphosphate. ATP + D-Fructose 6-phosphate <=> ADP + D-Fructose 1,6-bisphosphate (R00756, EC 2.7.1.11). Catalysed by 6-phosphofructokinase 1: pfkA (K9M53_05585).
D-Fructose 1,6-bisphosphate <=> Glycerone phosphate + D-Glyceraldehyde 3-phosphate (R01068, EC 4.1.2.13). Catalysed by fructose-bisphosphate aldolase, class II: fbaA (K9M53_06730).
D-Glyceraldehyde 3-phosphate <=> Glycerone phosphate (R01015, EC 5.3.1.1). Catalysed by triosephosphate isomerase (TIM): tpiA (K9M53_11225).
D-Glyceraldehyde 3-phosphate <=> 3-Phospho-D-glyceroyl phosphate. D-Glyceraldehyde 3-phosphate + Orthophosphate + NAD+ <=> 3-Phospho-D-glyceroyl phosphate + NADH + H+ (R01061, EC 1.2.1.12). Catalysed by glyceraldehyde 3-phosphate dehydrogenase (phosphorylating): gap (K9M53_03225).
D-Glyceraldehyde 3-phosphate + D-Fructose 6-phosphate <=> D-Erythrose 4-phosphate + D-Xylulose 5-phosphate. D-Fructose 6-phosphate + D-Glyceraldehyde 3-phosphate <=> D-Erythrose 4-phosphate + D-Xylulose 5-phosphate (R01067, EC 2.2.1.1). Catalysed by transketolase: K9M53_01375, K9M53_13120, K9M53_13125, K9M53_14620.
D-Glyceraldehyde 3-phosphate + Sedoheptulose 7-phosphate <=> D-Xylulose 5-phosphate + D-Ribose 5-phosphate. Sedoheptulose 7-phosphate + D-Glyceraldehyde 3-phosphate <=> D-Ribose 5-phosphate + D-Xylulose 5-phosphate (R01641, EC 2.2.1.1). Catalysed by transketolase: K9M53_01375, K9M53_13120, K9M53_13125, K9M53_14620.
D-Ribose 5-phosphate <=> 5-Phospho-alpha-D-ribose 1-diphosphate. ATP + D-Ribose 5-phosphate <=> AMP + 5-Phospho-alpha-D-ribose 1-diphosphate (R01049, EC 2.7.6.1). Catalysed by ribose-phosphate pyrophosphokinase: K9M53_02565.
D-Ribose 5-phosphate <=> D-Ribulose 5-phosphate (R01056, EC 5.3.1.6). Catalysed by ribose 5-phosphate isomerase B: rpiB (K9M53_00630), rpiB (K9M53_15170).
D-Glyceraldehyde 3-phosphate + Sedoheptulose 7-phosphate <=> D-Erythrose 4-phosphate + D-Fructose 6-phosphate. Sedoheptulose 7-phosphate + D-Glyceraldehyde 3-phosphate <=> D-Erythrose 4-phosphate + D-Fructose 6-phosphate (R08575, EC 2.2.1.2). Catalysed by transaldolase: fsa (K9M53_09350), K9M53_12220.
D-Fructose 6-phosphate <=> D-Fructose 1,6-bisphosphate. D-Fructose 1,6-bisphosphate + H2O <=> D-Fructose 6-phosphate + Orthophosphate (R00762, EC 3.1.3.11). Catalysed by fructose-1,6-bisphosphatase I: fbp (K9M53_12355).
2-Oxoadipate <=> Glutaryl-CoA. 2-Oxoadipate + CoA + NAD+ <=> Glutaryl-CoA + CO2 + NADH + H+ (R01933, EC 1.2.1.-). Catalysed by dihydrolipoyl dehydrogenase: lpdA; 2-oxoglutarate dehydrogenase E2 component (dihydrolipoamide succinyltransferase): K9M53_10505, odhB.
Glutaryl-CoA <=> Crotonoyl-CoA. Glutaryl-CoA + Electron-transferring flavoprotein <=> Crotonoyl-CoA + Reduced electron-transferring flavoprotein + CO2 (R02488, EC 1.3.8.6). Catalysed by glutaryl-CoA dehydrogenase: K9M53_01905.
Indole <=> L-Tryptophan. L-Serine + Indole <=> L-Tryptophan + H2O (R00674, EC 4.2.1.20). Catalysed by tryptophan synthase alpha chain: trpA; tryptophan synthase beta chain: trpB.
L-Arginine <=> L-Citrulline. L-Arginine + H2O <=> L-Citrulline + Ammonia (R00552, EC 3.5.3.6). Catalysed by arginine deiminase: K9M53_07960.
L-Arginine <=> Agmatine. L-Arginine <=> Agmatine + CO2 (R00566, EC 4.1.1.19). Catalysed by arginine decarboxylase: K9M53_11265.
Agmatine <=> Putrescine. Agmatine + H2O <=> Putrescine + Urea (R01157, EC 3.5.3.11). Catalysed by agmatinase: K9M53_10175.
Agmatine <=> N-Carbamoylputrescine. Agmatine + H2O <=> N-Carbamoylputrescine + Ammonia (R01416, EC 3.5.3.12). Catalysed by agmatine deiminase: K9M53_12620.
Prephenate <=> 3-(4-Hydroxyphenyl)pyruvate. Prephenate + NAD+ <=> 3-(4-Hydroxyphenyl)pyruvate + CO2 + NADH + H+ (R01728, EC 1.3.1.12). Catalysed by prephenate dehydrogenase: K9M53_07490.
Isocitrate <=> Oxalosuccinate. Isocitrate + NADP+ <=> Oxalosuccinate + NADPH + H+ (R01899, EC 1.1.1.42). Catalysed by isocitrate dehydrogenase: icd (K9M53_01975), K9M53_02055.
Oxalosuccinate <=> 2-Oxoglutarate. Oxalosuccinate <=> 2-Oxoglutarate + CO2 (R00268, EC 1.1.1.42). Catalysed by isocitrate dehydrogenase: icd, K9M53_02055.
(S)-Malate <=> Fumarate. (S)-Malate <=> Fumarate + H2O (R01082, EC 4.2.1.2). Catalysed by fumarate hydratase, class II: fumC (K9M53_03035).
D-Glucose 1-phosphate <=> alpha-D-Glucose 6-phosphate (R00959, EC 5.4.2.2). Catalysed by phosphoglucomutase: K9M53_07020.
alpha-D-Glucose 6-phosphate <=> beta-D-Glucose 6-phosphate (R02739, EC 5.1.3.15, 5.3.1.9). Catalysed by glucose-6-phosphate 1-epimerase: K9M53_08170; glucose-6-phosphate isomerase: pgi (K9M53_08990).
beta-D-Glucose 6-phosphate <=> D-Glucono-1,5-lactone 6-phosphate. beta-D-Glucose 6-phosphate + NADP+ <=> D-Glucono-1,5-lactone 6-phosphate + NADPH + H+ (R02736, EC 1.1.1.363, 1.1.1.49). Catalysed by glucose-6-phosphate 1-dehydrogenase: zwf (K9M53_00615).
D-Glucono-1,5-lactone 6-phosphate <=> 6-Phospho-D-gluconate. D-Glucono-1,5-lactone 6-phosphate + H2O <=> 6-Phospho-D-gluconate (R02035, EC 3.1.1.31). Catalysed by 6-phosphogluconolactonase: pgl (K9M53_00610).
6-Phospho-D-gluconate <=> D-Ribulose 5-phosphate. 6-Phospho-D-gluconate + NADP+ <=> D-Ribulose 5-phosphate + CO2 + NADPH + H+ (R01528, EC 1.1.1.44). Catalysed by 6-phosphogluconate dehydrogenase: gndA (K9M53_00620).
6-Phospho-D-gluconate <=> D-Ribulose 5-phosphate. 6-Phospho-D-gluconate + NAD+ <=> D-Ribulose 5-phosphate + CO2 + NADH + H+ (R10221, EC 1.1.1.343). Catalysed by 6-phosphogluconate dehydrogenase: gndA.
beta-D-Glucose 6-phosphate <=> D-Glucono-1,5-lactone 6-phosphate. beta-D-Glucose 6-phosphate + NAD+ <=> D-Glucono-1,5-lactone 6-phosphate + NADH + H+ (R10907, EC 1.1.1.363). Catalysed by glucose-6-phosphate 1-dehydrogenase: zwf.
alpha-D-Glucose 6-phosphate <=> beta-D-Fructose 6-phosphate (R02740, EC 5.3.1.9). Catalysed by glucose-6-phosphate isomerase: pgi.
alpha-D-Glucose 6-phosphate <=> D-Fructose 6-phosphate (R13199, EC 5.3.1.9). Catalysed by glucose-6-phosphate isomerase: pgi.
D-Glucose 1-phosphate <=> D-Glucose 6-phosphate (R08639, EC 5.4.2.2). Catalysed by phosphoglucomutase: K9M53_07020.
D-Glucose 6-phosphate <=> D-Glucose. ATP + D-Glucose <=> ADP + D-Glucose 6-phosphate (R00299, EC 2.7.1.2). Catalysed by glucokinase: K9M53_07915.
D-Glucose <=> D-Glucono-1,5-lactone. D-Glucose + Ubiquinone <=> D-Glucono-1,5-lactone + Ubiquinol (R06620, EC 1.1.5.2). Catalysed by quinoprotein glucose dehydrogenase: K9M53_03715.
D-Glucose 6-phosphate <=> D-Fructose 6-phosphate (R00771, EC 5.3.1.9). Catalysed by glucose-6-phosphate isomerase: pgi.
1D-myo-Inositol 3-phosphate <=> myo-Inositol. 1D-myo-Inositol 3-phosphate + H2O <=> myo-Inositol + Orthophosphate (R01187, EC 3.1.3.25). Catalysed by myo-inositol-1(or 4)-monophosphatase: K9M53_15620.
Starch <=> D-Glucose 1-phosphate. Starch + Orthophosphate <=> Amylose + D-Glucose 1-phosphate (R02111, EC 2.4.1.1). Catalysed by glycogen phosphorylase: glgP (K9M53_12750); 4-alpha-glucanotransferase: K9M53_11215.
L-Homoserine <=> O-Succinyl-L-homoserine. Succinyl-CoA + L-Homoserine <=> CoA + O-Succinyl-L-homoserine (R01777, EC 2.3.1.46). Catalysed by homoserine O-acetyltransferase/O-succinyltransferase: metX (K9M53_04785).
Succinate <=> Succinyl-CoA. ATP + Succinate + CoA <=> ADP + Orthophosphate + Succinyl-CoA (R00405, EC 6.2.1.5). Catalysed by succinyl-CoA synthetase alpha subunit: sucD (K9M53_03120); succinyl-CoA synthetase beta subunit: sucC (K9M53_12270).
Succinate <=> Fumarate. Quinone + Succinate <=> Hydroquinone + Fumarate (R02164, EC 1.3.5.1). Catalysed by succinate dehydrogenase flavoprotein subunit: K9M53_07400; succinate dehydrogenase iron-sulfur subunit: K9M53_07410; succinate dehydrogenase cytochrome b subunit: K9M53_07395.
L-Threonine <=> Glycine. L-Threonine <=> Glycine + Acetaldehyde (R00751, EC 4.1.2.48). Catalysed by threonine aldolase: K9M53_08945.
L-Threonine <=> 2-Oxobutanoate. L-Threonine <=> 2-Oxobutanoate + Ammonia (R00996, EC 4.3.1.19). Catalysed by threonine dehydratase: ilvA.
beta-Citronellol <=> (R)-(+)-Citronellal. beta-Citronellol + NAD+ <=> (R)-(+)-Citronellal + NADH + H+ (R10125, EC 1.1.1.-). Catalysed by citronellol/citronellal dehydrogenase: K9M53_00020.
Links Echinenone and 3'-Hydroxyechinenone. Echinenone + 2 Reduced ferredoxin + H+ + Oxygen <=> 3'-Hydroxyechinenone + 2 Oxidized ferredoxin + H2O (R07561, EC 1.14.15.24). Catalysed by beta-carotene 3-hydroxylase: K9M53_11650.
Links 3'-Hydroxyechinenone and Adonixanthin. 3'-Hydroxyechinenone + 2 Reduced ferredoxin + H+ + Oxygen <=> Adonixanthin + 2 Oxidized ferredoxin + H2O (R07569, EC 1.14.15.24). Catalysed by beta-carotene 3-hydroxylase: K9M53_11650.
Echinenone <=> 3-Hydroxyechinenone. Echinenone + 2 Reduced ferredoxin + H+ + Oxygen <=> 3-Hydroxyechinenone + 2 Oxidized ferredoxin + H2O (R07562, EC 1.14.15.24). Catalysed by beta-carotene 3-hydroxylase: K9M53_11650.
3-Hydroxyechinenone <=> Adonixanthin. 3-Hydroxyechinenone + 2 Reduced ferredoxin + H+ + Oxygen <=> Adonixanthin + 2 Oxidized ferredoxin + H2O (R07570, EC 1.14.15.24). Catalysed by beta-carotene 3-hydroxylase: K9M53_11650.
Penicillin <=> 6-Aminopenicillanate. Penicillin + H2O <=> Carboxylate + 6-Aminopenicillanate (R02170, EC 3.5.1.11). Catalysed by penicillin G amidase: K9M53_10575.
Fe-coproporphyrin III <=> Coproporphyrin III. Fe-coproporphyrin III + 2 H+ <=> Coproporphyrin III + Fe2+ (R11329, EC 4.99.1.9). Catalysed by protoporphyrin/coproporphyrin ferrochelatase: hemH.
Aminofructose 6-phosphate <=> Iminoerythrose 4-phosphate. Aminofructose 6-phosphate + D-Ribose 5-phosphate <=> Iminoerythrose 4-phosphate + Sedoheptulose 7-phosphate (R06590, EC 2.2.1.1). Catalysed by transketolase: K9M53_01375, K9M53_13120, K9M53_13125, K9M53_14620.
AMP <=> ADP. ATP + AMP <=> 2 ADP (R00127, EC 2.7.4.3). Catalysed by adenylate kinase: K9M53_15840.
IMP <=> 1-(5'-Phosphoribosyl)-5-formamido-4-imidazolecarboxamide. IMP + H2O <=> 1-(5'-Phosphoribosyl)-5-formamido-4-imidazolecarboxamide (R01127, EC 3.5.4.10). Catalysed by phosphoribosylaminoimidazolecarboxamide formyltransferase / IMP cyclohydrolase: purH (K9M53_14960).
IMP <=> Xanthosine 5'-phosphate. IMP + NAD+ + H2O <=> Xanthosine 5'-phosphate + NADH + H+ (R01130, EC 1.1.1.205). Catalysed by IMP dehydrogenase: guaB (K9M53_14245).
Xanthosine 5'-phosphate <=> Xanthine. Xanthosine 5'-phosphate + Diphosphate <=> Xanthine + 5-Phospho-alpha-D-ribose 1-diphosphate (R02142, EC 2.4.2.8). Catalysed by hypoxanthine phosphoribosyltransferase: hpt (K9M53_03105).
Xanthosine 5'-phosphate <=> Xanthosine. Xanthosine 5'-phosphate + H2O <=> Xanthosine + Orthophosphate (R02719, EC 3.1.3.5). Catalysed by 5'/3'-nucleotidase: surE (K9M53_12830).
Xanthosine <=> Xanthine. Xanthosine + Orthophosphate <=> Xanthine + alpha-D-Ribose 1-phosphate (R02297, EC 2.4.2.1). Catalysed by purine-nucleoside phosphorylase: K9M53_12275.
L-Asparagine <=> L-Aspartate. L-Asparagine + H2O <=> L-Aspartate + Ammonia (R00485, EC 3.5.1.1). Catalysed by L-asparaginase: K9M53_09225.
Sulfate <=> Adenylyl sulfate. ATP + Sulfate <=> Diphosphate + Adenylyl sulfate (R00529, EC 2.7.7.4). Catalysed by sulfate adenylyltransferase subunit 1: K9M53_04705; sulfate adenylyltransferase subunit 2: cysD (K9M53_04700).
L-Asparagine <=> L-Aspartate. ATP + L-Aspartate + L-Glutamine + H2O <=> AMP + Diphosphate + L-Asparagine + L-Glutamate (R00578, EC 6.3.5.4). Catalysed by asparagine synthase (glutamine-hydrolysing): asnB (K9M53_00665), asnB (K9M53_00710), asnB (K9M53_07300), asnB (K9M53_15890).
N-Acetylornithine <=> L-Ornithine. N-Acetylornithine + H2O <=> Acetate + L-Ornithine (R00669, EC 3.5.1.16). Catalysed by acetylornithine deacetylase: K9M53_11755.
Ethanol <=> Acetaldehyde. Ethanol + NADP+ <=> Acetaldehyde + NADPH + H+ (R00746, EC 1.1.1.2). Catalysed by alcohol dehydrogenase (NADP+): K9M53_07165.
5-Phosphoribosylamine <=> 5-Phospho-alpha-D-ribose 1-diphosphate. 5-Phosphoribosylamine + Diphosphate + L-Glutamate <=> L-Glutamine + 5-Phospho-alpha-D-ribose 1-diphosphate + H2O (R01072, EC 2.4.2.14). Catalysed by amidophosphoribosyltransferase: K9M53_15815.
L-Leucine <=> 4-Methyl-2-oxopentanoate. L-Leucine + 2-Oxoglutarate <=> 4-Methyl-2-oxopentanoate + L-Glutamate (R01090, EC 2.6.1.42). Catalysed by branched-chain amino acid aminotransferase: K9M53_02620, pabC.
alpha-D-Glucose <=> beta-D-Glucose (R01602, EC 5.1.3.3). Catalysed by aldose 1-epimerase: K9M53_09680.
beta-D-Glucose <=> beta-D-Glucose 6-phosphate. ATP + beta-D-Glucose <=> ADP + beta-D-Glucose 6-phosphate (R01600, EC 2.7.1.2). Catalysed by glucokinase: K9M53_07915.
alpha-D-Glucose <=> alpha-D-Glucose 6-phosphate. ATP + alpha-D-Glucose <=> ADP + alpha-D-Glucose 6-phosphate (R01786, EC 2.7.1.2). Catalysed by glucokinase: K9M53_07915.
N-Acetylornithine <=> N-Acetyl-L-glutamate 5-semialdehyde. N-Acetylornithine + 2-Oxoglutarate <=> N-Acetyl-L-glutamate 5-semialdehyde + L-Glutamate (R02283, EC 2.6.1.11). Catalysed by acetylornithine/N-succinyldiaminopimelate aminotransferase: K9M53_11770.
Prunasin <=> Mandelonitrile. Prunasin + H2O <=> Mandelonitrile + D-Glucose (R02558, EC 3.2.1.21). Catalysed by beta-glucosidase: K9M53_09635, K9M53_09640, bglX; beta-glucosidase: K9M53_04600.
Prunasin <=> Amygdalin. Prunasin + D-Glucose <=> Amygdalin + H2O (R02985, EC 3.2.1.21). Catalysed by beta-glucosidase: K9M53_09635, K9M53_09640, bglX; beta-glucosidase: K9M53_04600.
(S)-3-Hydroxybutanoyl-CoA <=> Crotonoyl-CoA. (S)-3-Hydroxybutanoyl-CoA <=> Crotonoyl-CoA + H2O (R03026, EC 4.2.1.150). Catalysed by short-chain-enoyl-CoA hydratase: K9M53_03470.
5-Phosphoribosylamine <=> 5'-Phosphoribosylglycinamide. ATP + 5-Phosphoribosylamine + Glycine <=> ADP + Orthophosphate + 5'-Phosphoribosylglycinamide (R04144, EC 6.3.4.13). Catalysed by phosphoribosylamine---glycine ligase: purD (K9M53_01325).
5'-Phosphoribosylglycinamide <=> 5'-Phosphoribosyl-N-formylglycinamide. 10-Formyltetrahydrofolate + 5'-Phosphoribosylglycinamide <=> Tetrahydrofolate + 5'-Phosphoribosyl-N-formylglycinamide (R04325, EC 2.1.2.2). Catalysed by phosphoribosylglycinamide formyltransferase 1: K9M53_00385.
5'-Phosphoribosyl-N-formylglycinamide <=> 2-(Formamido)-N1-(5'-phosphoribosyl)acetamidine. ATP + 5'-Phosphoribosyl-N-formylglycinamide + L-Glutamine + H2O <=> ADP + Orthophosphate + 2-(Formamido)-N1-(5'-phosphoribosyl)acetamidine + L-Glutamate (R04463, EC 6.3.5.3). Catalysed by phosphoribosylformylglycinamidine synthase subunit PurS: purS (K9M53_12455); phosphoribosylformylglycinamidine synthase subunit PurQ / glutaminase: purQ; phosphoribosylformylglycinamidine synthase subunit PurL: purL (K9M53_12380).
2-(Formamido)-N1-(5'-phosphoribosyl)acetamidine <=> Aminoimidazole ribotide. ATP + 2-(Formamido)-N1-(5'-phosphoribosyl)acetamidine <=> ADP + Orthophosphate + Aminoimidazole ribotide (R04208, EC 6.3.3.1). Catalysed by phosphoribosylformylglycinamidine cyclo-ligase: K9M53_06895.
Aminoimidazole ribotide <=> 5-Carboxyamino-1-(5-phospho-D-ribosyl)imidazole. ATP + Aminoimidazole ribotide + HCO3- <=> ADP + Orthophosphate + 5-Carboxyamino-1-(5-phospho-D-ribosyl)imidazole (R07404, EC 6.3.4.18). Catalysed by 5-(carboxyamino)imidazole ribonucleotide synthase: K9M53_03720.
5-Carboxyamino-1-(5-phospho-D-ribosyl)imidazole <=> 1-(5-Phospho-D-ribosyl)-5-amino-4-imidazolecarboxylate (R07405, EC 5.4.99.18). Catalysed by 5-(carboxyamino)imidazole ribonucleotide mutase: purE (K9M53_04625).
1-(5-Phospho-D-ribosyl)-5-amino-4-imidazolecarboxylate <=> 1-(5'-Phosphoribosyl)-5-amino-4-(N-succinocarboxamide)-imidazole. ATP + 1-(5-Phospho-D-ribosyl)-5-amino-4-imidazolecarboxylate + L-Aspartate <=> ADP + Orthophosphate + 1-(5'-Phosphoribosyl)-5-amino-4-(N-succinocarboxamide)-imidazole (R04591, EC 6.3.2.6). Catalysed by phosphoribosylaminoimidazole-succinocarboxamide synthase: K9M53_10550.
1-(5'-Phosphoribosyl)-5-amino-4-(N-succinocarboxamide)-imidazole <=> 1-(5'-Phosphoribosyl)-5-amino-4-imidazolecarboxamide. 1-(5'-Phosphoribosyl)-5-amino-4-(N-succinocarboxamide)-imidazole <=> Fumarate + 1-(5'-Phosphoribosyl)-5-amino-4-imidazolecarboxamide (R04559, EC 4.3.2.2). Catalysed by adenylosuccinate lyase: purB (K9M53_05415).
1-(5'-Phosphoribosyl)-5-amino-4-imidazolecarboxamide <=> 1-(5'-Phosphoribosyl)-5-formamido-4-imidazolecarboxamide. 10-Formyltetrahydrofolate + 1-(5'-Phosphoribosyl)-5-amino-4-imidazolecarboxamide <=> Tetrahydrofolate + 1-(5'-Phosphoribosyl)-5-formamido-4-imidazolecarboxamide (R04560, EC 2.1.2.3). Catalysed by phosphoribosylaminoimidazolecarboxamide formyltransferase / IMP cyclohydrolase: purH.
2-Octaprenyl-6-methoxy-1,4-benzoquinone <=> 2-Octaprenyl-3-methyl-6-methoxy-1,4-benzoquinone. 2-Octaprenyl-6-methoxy-1,4-benzoquinone + S-Adenosyl-L-methionine <=> 2-Octaprenyl-3-methyl-6-methoxy-1,4-benzoquinone + S-Adenosyl-L-homocysteine (R04990). Catalysed by demethylmenaquinone methyltransferase / 2-methoxy-6-polyprenyl-1,4-benzoquinol methylase: ubiE.
Sucrose <=> D-Fructose. Sucrose + H2O <=> D-Fructose + D-Glucose (R00801, EC 3.2.1.20). Catalysed by alpha-glucosidase: K9M53_13530.
(S)-3-Methyl-2-oxopentanoic acid + Enzyme N6-(lipoyl)lysine <=> [Dihydrolipoyllysine-residue (2-methylpropanoyl)transferase] S-(2-methylbutanoyl)dihydrolipoyllysine + CO2 (R04225, EC 1.2.4.4). Catalysed by 2-oxoisovalerate dehydrogenase E1 component: K9M53_00335.
Prephytoene diphosphate <=> all-trans-Phytoene + Diphosphate (R07270, EC 2.5.1.32). Catalysed by 15-cis-phytoene synthase: K9M53_11665.
Enzyme N6-(dihydrolipoyl)lysine + NAD+ <=> Enzyme N6-(lipoyl)lysine + NADH + H+ (R07618, EC 1.8.1.4). Catalysed by dihydrolipoyl dehydrogenase: lpdA.

## Other genes on the map
plsX (K9M53_12195): phosphate acyltransferase PlsX [K03621; EC 2.3.1.274]
K9M53_12615: carbon-nitrogen hydrolase [K12251; EC 3.5.1.53]

## Modules complete in this genome
Lysine biosynthesis, DAP aminotransferase pathway, aspartate => lysine (M00527)
Valine/isoleucine biosynthesis, pyruvate => valine / 2-oxobutanoate => isoleucine (M00019)
Cysteine biosynthesis, serine => cysteine (M00021)
Tryptophan biosynthesis, chorismate => tryptophan (M00023)
C10-C20 isoprenoid biosynthesis, bacteria (M00364)
Histidine biosynthesis, PRPP => histidine (M00026)
Threonine biosynthesis, aspartate => homoserine => threonine (M00018)
Heme biosynthesis, plants and bacteria, glutamate => heme (M00121)
C5 isoprenoid biosynthesis, non-mevalonate pathway (M00096)
Lycopene biosynthesis, geranylgeranyl-PP => lycopene (M00097)
Leucine biosynthesis, 2-oxoisovalerate => 2-oxoisocaproate (M00432)
Siroheme biosynthesis, glutamyl-tRNA => siroheme (M00846)
dTDP-L-Rha biosynthesis, Glc-1P => dTDP-L-Rha (M00793)
